Organism: Mus musculus
Category: Metabolic
Propagated by homology from PW033477

Summary
A triglyceride (TG, triacylglycerol, TAG, or triacylglyceride) is an ester derived from glycerol and three fatty acids. Triglycerides are the main constituents of body fat in humans and other animals, as well as vegetable fat. They are also present in the blood to enable the bidirectional transference of adipose fat and blood glucose from the liver, and are a major component of human skin oils. (Wikipedia) De novo biosynthesis of triglycerides is also known as the phosphatidic acid pathway, and it is mainly associated with the liver and adipose tissue. All membrane-localized enzymes are coloured dark green in the image. First, dihydroxyacetone phosphate (or glycerone phosphate) from glycolysis is used by the cytosolic enzyme glycerol-3-phosphate dehydrogenase [NAD(+)] to synthesize sn-glycerol 3-phosphate. Second, the mitochondrial outer membrane enzyme glycerol-3-phosphate acyltransferase esterifies an acyl-group to the sn-1 position of sn-glycerol 3-phosphate to form 1-acyl-sn-glycerol 3-phosphate (lysophosphatidic acid or LPA). The next three steps are localized to the endoplasmic reticulum membrane. The enzyme 1-acyl-sn-glycerol-3-phosphate acyltransferase converts LPA into phosphatidic acid (1,2-diacyl-sn-glycerol 3-phosphate) by esterifying an acyl-group to the sn-2 position of the glycerol backbone. Next, magnesium-dependent phosphatidate phosphatase catalyzes the conversion of phosphatidic acid into diacylglycerol. Last, the enzyme diacylglycerol O-acyltransferase synthesizes triacylglycerol from diacylglycerol and a fatty acyl-CoA.

Proteins
Glycerol-3-phosphate dehydrogenase [NAD(+)], cytoplasmic (Gpd1, P13707); Glycerol-3-phosphate dehydrogenase [NAD(+)], cytoplasmic (Gpd1, Q5DTS5); Glycerol-3-phosphate acyltransferase; 1-acyl-sn-glycerol-3-phosphate acyltransferase

Genes in the diagram
Gpam, Agpat1, Lpin1, Dgat1

Metabolites
cis-Vaccenoyl-CoA; Coenzyme A; DG(14:1(9Z)/20:3(8Z,11Z,14Z)/0:0); Dihomo-γ-Linolenoyl-CoA; Dihydroxyacetone phosphate; Glycerol 3-phosphate; Hydrogen Ion; LysoPA(14:1(9Z)/0:0); Myristoleoyl-CoA; NAD; NADH; PA(14:1(9Z)/20:3(8Z,11Z,14Z)); Phosphate; TG(14:1(9Z)/20:3(8Z,11Z,14Z)/18:1(11Z)); Water

Reactions among these elements
1. Dihydroxyacetone phosphate + NADH => Glycerol 3-phosphate + NAD; enzyme: Glycerol-3-phosphate dehydrogenase [NAD(+)], cytoplasmic (Gpd1)
2. Myristoleoyl-CoA + Glycerol 3-phosphate => Coenzyme A + LysoPA(14:1(9Z)/0:0); enzyme: Glycerol-3-phosphate acyltransferase (Gpam)
3. LysoPA(14:1(9Z)/0:0) + Dihomo-γ-Linolenoyl-CoA => Coenzyme A + PA(14:1(9Z)/20:3(8Z,11Z,14Z)); enzyme: 1-Acyl-sn-glycerol-3-phosphate acyltransferase (Agpat2)
4. PA(14:1(9Z)/20:3(8Z,11Z,14Z)) + Water => DG(14:1(9Z)/20:3(8Z,11Z,14Z)/0:0) + Phosphate; enzyme: Phosphatidate phosphatase (Lpin1)
5. DG(14:1(9Z)/20:3(8Z,11Z,14Z)/0:0) + cis-Vaccenoyl-CoA => TG(14:1(9Z)/20:3(8Z,11Z,14Z)/18:1(11Z)) + Coenzyme A; enzyme: Diacylglycerol O-acyltransferase

Pathway: De Novo Triacylglycerol Biosynthesis TG(14:1(9Z)/20:3(8Z,11Z,14Z)/18:1(11Z)) (PW141659)